Campylobacter_jejuni_subsp._jejuni_84-25_SEED_model (yw595/SEED): KDO2-Lipid A biosynthesis
Organism: Campylobacter jejuni subsp. jejuni
11 reactions and 10 genes.

reaction | equation | compartment | EC | gene rule | PMID
(R)-3-Hydroxytetradecanoly-[acyl-carrier-protein]:UDP-N-acetyl- | UDP-N-acetylglucosamine + HMA => UDP-3-O-(beta-hydroxymyristoyl)-N-acetylglucosamine + ACP | cytosol | 2.3.1.129 | peg.286 | -
UDP-3-O-acetylglucosamine deacetylase | H2O + UDP-3-O-(beta-hydroxymyristoyl)-N-acetylglucosamine <=> Acetate + UDP-3-O-(beta-hydroxymyristoyl)-D-glucosamine | cytosol | 3.5.1.- | peg.423 | -
UDP-3-O-(3-hydroxymyristoyl)glucosamine acyltransferase | UDP-3-O-(beta-hydroxymyristoyl)-D-glucosamine + HMA => H+ + UDP-2,3-bis(3-hydroxytetradecanoyl)glucosamine + ACP | cytosol | 2.3.1.- | peg.1491 | -
UDP-2,3-bis(3-hydroxytetradecanoyl)-beta-D-glucosamine:2,3-bis-(3- | UDP-2,3-bis(3-hydroxytetradecanoyl)glucosamine + Lipid X <=> UDP + Lipid A disaccharide | cytosol | 2.4.1.182 | peg.273 | -
ATP:2,3,2',3'-tetrakis(3-hydroxytetradecanoyl)-D-glucosaminyl-beta- | ATP + Lipid A disaccharide <=> ADP + Lipid IV(A) | cytosol | 2.7.1.130 | peg.538 | -
3-deoxy-D-manno-octulosonic acid transferase | CMP-KDO + Lipid IV(A) <=> CMP + KDO-lipid IV(A) | cytosol | 2.-.-.- | peg.1483 | -
3-deoxy-D-manno-octulosonic acid transferase | CMP-KDO + KDO-lipid IV(A) <=> CMP + kdo2-lipid iva | cytosol | 2.-.-.- | peg.1483 | -
Endotoxin Synthesis (lauroyl transferase) | kdo2-lipid iva + Dodecanoyl-ACP => Lauroyl-KDO2-lipid IV(A) + ACP | cytosol | 2.3.1.- | peg.1258 | -
2-Dehydro-3-deoxy-D-octonate-8-phosphate | H2O + Phosphoenolpyruvate + D-Arabinose5-phosphate => Phosphate + H+ + 3-Deoxy-D-manno-octulosonate8-phosphate | cytosol | 4.1.2.16 | peg.178 | -
3-Deoxy-D-manno-octulosonate-8-phosphate 8-phosphohydrolase | H2O + 3-Deoxy-D-manno-octulosonate8-phosphate => Phosphate + H+ + KDO | cytosol | 3.1.3.45 | peg.1536 | -
CTP:3-deoxy-D-manno-octulosonate cytidylyltransferase | CTP + KDO => PPi + CMP-KDO | cytosol | 2.7.7.38 | peg.536 | -

Genes: peg.286, peg.1258, peg.538, peg.178, peg.536, peg.1483, peg.1536, peg.423, peg.273, peg.1491